AGORA2 Escherichia coli KTE185: genome-scale metabolic model of Escherichia coli KTE185 (version 2.01)
AGORA2 reconstructs the metabolism of human-associated microbes: drafts from KBase/ModelSEED refined with the DEMETER pipeline (Heinken et al. 2023, PMID 36658342).

The model has 3563 reactions, 3095 metabolites and 1437 genes. Metabolites by compartment: cytosol 1991, extracellular space 552, periplasm 552.

Subsystems (reactions, genes):
- Transport, periplasmatic: 1138, 0
- Exchange/demand reaction: 573, 116
- Glycerophospholipid metabolism: 204, 72
- Drug metabolism: 182, 4
- Fatty acid synthesis: 133, 15
- Nucleotide interconversion: 85, 75
- Arginine and proline metabolism: 44, 70
- Cell wall biosynthesis: 40, 37
- Reactions with no subsystem: 39, 18
- Glycolysis/gluconeogenesis: 38, 70
- Xenobiotics metabolism: 34, 37
- Pyruvate metabolism: 33, 79
- Valine, leucine, and isoleucine metabolism: 32, 43
- Pentose and glucuronate interconversions: 31, 53
- Pentose phosphate pathway: 31, 50
- Lipopolysaccharide biosynthesis: 30, 30
- Methionine and cysteine metabolism: 29, 41
- Folate metabolism: 29, 32
- Fructose and mannose metabolism: 29, 61
- Ubiquinone and other terpenoid-quinone biosynthesis: 28, 17
- Starch and sucrose metabolism: 27, 30
- Citric acid cycle: 26, 48
- Flavonoid, isoflavonoid, and polyphenol metabolism: 23, 20
- Glycine, serine, alanine, and threonine metabolism: 23, 39
- Pyrimidine synthesis: 23, 21
- Lysine metabolism: 22, 25
- Fatty acid oxidation: 21, 22
- Vitamin B12 metabolism: 21, 15
- Glyoxylate and dicarboxylate metabolism: 20, 48
- NAD metabolism: 20, 30
- Terpenoid backbone biosynthesis: 20, 17
- Phenylalanine metabolism: 20, 28
- Biotin metabolism: 19, 12
- Propanoate metabolism: 18, 38
- Tryptophan metabolism: 18, 29
- Peptide metabolism: 18, 10
- Purine catabolism: 17, 28
- Miscellaneous: 17, 26
- Aminosugar metabolism: 17, 32
- Pyrimidine catabolism: 16, 21
- Vitamin B2 metabolism: 16, 22
- Histidine metabolism: 16, 19
- Vitamin B6 metabolism: 15, 21
- Sulfur metabolism: 15, 23
- Thiamine metabolism: 15, 24
- Galactose metabolism: 15, 24
- CoA synthesis: 13, 11
- Glutamate metabolism: 13, 24
- Purine synthesis: 13, 14
- Sphingolipid metabolism: 13, 8
- Glutathione metabolism: 12, 23
- Alanine and aspartate metabolism: 12, 19
- Inositol phosphate metabolism: 11, 10
- Tyrosine metabolism: 9, 19
- Heme synthesis: 9, 12
- Ascorbate and aldarate metabolism: 8, 10
- Butanoate metabolism: 8, 9
- Beta-alanine metabolism: 8, 19
- Urea cycle: 8, 19
- N-glycan degradation: 7, 8
- Bile acid metabolism: 6, 2
- Nucleotide sugar metabolism: 6, 13
- Others: 6, 8
- Methane metabolism: 5, 8
- Plant polysaccharide degradation: 5, 4
- Cholesterol metabolism: 5, 5
- O-glycan degradation: 5, 3
- Unassigned: 5, 10
- Aminobenzoate degradation: 4, 6
- Nucleotide salvage pathway: 4, 6
- Phenylpropanoid biosynthesis: 4, 2
- Squalene and cholesterol synthesis: 4, 6
- Primary amine metabolism: 4, 5
- Geraniol degradation: 4, 9
- Nitrogen metabolism: 4, 4
- Vitamin A metabolism: 4, 11
- Zeatin biosynthesis: 3, 4
- Fluorobenzoate degradation: 3, 1
- Benzoate degradation: 3, 2
- Steroid metabolism: 3, 5
- Tetrahydrobiopterin metabolism: 3, 2
- Fatty acid biosynthesis: 3, 2
- Taurine and hypotaurine metabolism: 3, 7
- ROS detoxification: 3, 9
- Toluene degradation: 2, 3
- Atrazine degradation: 2, 2
- Oxidative phosphorylation: 2, 3
- Biosynthesis of siderophore group nonribosomal peptides: 2, 4
- Diterpenoid biosynthesis: 2, 1
- tRNA Charging: 2, 3
- Bile acid synthesis: 2, 9
- Histone phosphorylation: 2, 5
- Limonene and pinene degradation: 2, 3
- Naphthalene degradation: 2, 4
- CoA catabolism: 2, 3
- Isoquinoline alkaloid biosynthesis: 2, 2
- Selenoamino acid metabolism: 2, 5
- Carbon fixation pathways in prokaryotes: 1, 5
- Glycine, serine and threonine metabolism: 1, 1
- Transport, extracellular: 1, 0
- C5-branched dibasic acid metabolism: 1, 1
- Nicotine degradation: 1, 1
- Heparan sulfate degradation: 1, 1
- Inorganic ion metabolism: 1, 1
- Glycosphingolipid metabolism: 1, 2
- Arachidonic acid metabolism: 1, 2
- D-Arginine and D-ornithine metabolism: 1, 2
- Cyanoamino acid metabolism: 1, 3
- Lipoate metabolism: 1, 2
- Phosphatidylinositol phosphate metabolism: 1, 1
- Carbon fixation in photosynthetic organisms: 1, 1